One subsystem of EMBL GEMs Didymococcus colitermitum TAV2, a genome-scale metabolic model of Didymococcus colitermitum TAV2: 5 reactions and 9 genes.
The model file names no subsystems; reactions are grouped by the subsystem or pathway that their identifiers have in BiGG, VMH, KEGG or MetaCyc, so a group may be only a fragment of its pathway.

- Menaquinone 8 [cytosol] + Succinate [cytosol] + 2 H+ [periplasm] -> Fumarate [cytosol] + 2 H+ [cytosol] + Menaquinol 8 [cytosol]. Fumarate reductase / succinate dehydrogenase (irreversible) (periplasmic, membrane potential dissipating), encoded by WP_043583095.1 and WP_043583097.1 and WP_081721812.1.
- FAD + Glycerol 3-phosphate -> Dihydroxyacetone phosphate + FADH2 in the cytosol. Glycerol-3-phosphate dehydrogenase (FAD) (EC 1.1.99.5), encoded by WP_043586157.1.
- H+ + NADPH + Succinic semialdehyde <-> Gamma-hydroxybutyrate + NADP+ in the cytosol. Gamma-hydroxybutyrate dehydrogenase (NADPH) (EC 1.1.1.-, 1.1.1.), encoded by WP_052362317.1.
- Myo-Inositol + NAD+ -> H+ + NADH + 2-Inosose in the cytosol. Inositol 2-dehydrogenase (EC 1.1.1.18), encoded by WP_043585739.1 or WP_043586003.1 or WP_088179284.1.
- ATP + Phosphate + Pyruvate -> AMP + H+ + Phosphoenolpyruvate + Diphosphate in the cytosol. Pyruvate,phosphate dikinase. (EC 2.7.9.1), encoded by WP_043583439.1.

Genes: WP_043583095.1, WP_043583097.1, WP_081721812.1, WP_043586157.1, WP_052362317.1, WP_043585739.1, WP_043586003.1, WP_088179284.1, WP_043583439.1

Subsystem: Central Metabolism